A KEGG organism pathway
Organism: Sphingobacterium bambusae (Prokaryotes > Bacteria > Bacteroidota > Sphingobacterium)
Projected from a reference pathway through KEGG orthologs, so not all of it need apply to this organism.
Only part of this genome's gene assignments is listed here.

Reactions
* Nitrite => Ammonia. Ammonia + 3 NAD+ + 2 H2O <=> Nitrite + 3 NADH + 3 H+ (R00787, EC 1.7.1.15). Catalysed by nitrite reductase (NADH) large subunit: nirB (SCB77_23060); nitrite reductase (NADH) small subunit: nirD (SCB77_23065).

Name of this pathway: Nitrogen cycle - Sphingobacterium bambusae
KEGG pathway sbam01310
Class: Pathway map
